One subsystem of GCA_000165735.1 (dienerlab/2026_strain_course), a genome-scale metabolic model of an organism or community that the file does not name: 12 reactions and 2 genes.

reaction | equation | compartment | EC | gene rule | PMID
(S)-malate hydro-lyase (fumarate-forming) | L-Malate ⇌ H2O + Fumarate | cytosol | 4.2.1.2 | GL538208_1_277 | -
fumarate reductase | Fumarate + Menaquinol 8 → Succinate + Menaquinone 8 | cytosol | 1.3.5.1 | - | -
Succinate:CoA ligase (ADP-forming) | ATP + CoA + Succinate ⇌ Phosphate + ADP + Succinyl-CoA | cytosol | 6.2.1.5 | - | -
fumarate reductase complex (i.e. FRD, involved in anaerobic respiration, repressed in aerobic respiration) | Succinate + Ubiquinone-8 → Fumarate + Ubiquinol-8 | cytosol | 1.3.5.1 | - | -
fumarate reductase | Fumarate + 2-Demethylmenaquinol 8 → Succinate + 2-Demethylmenaquinone 8 | cytosol | 1.3.5.1 | - | -
Succinic dehydrogenase | Succinate + Ubiquinone-6 → Fumarate + Ubiquinol-6 | cytosol | 1.3.5.1 | - | -
fumarate reductase | Fumarate + Menaquinol6 → Succinate + Menaquinone6 | cytosol | 1.3.5.1 | - | -
succinate dehydrogenase (menaquinol 7:0 proton) | Fumarate [cytosol] + mql7 [extracellular space] ⇌ Succinate [cytosol] + Menaquinone 7 [extracellular space] | several | 1.3.5.1 | - | -
succinate dehydrogenase (methylmenaquinol 7: 0proton) | Fumarate [cytosol] + methymenaquinol 7 [extracellular space] → Succinate [cytosol] + methylmenaquinone 7 [extracellular space] | several | 1.3.5.1 | - | -
Itaconate:CoA ligase (ADP-forming) | H+ + ATP + CoA + Itaconate ⇌ Phosphate + ADP + Itaconyl-CoA | cytosol | 6.2.1.5 | - | -
pyruvate ferredoxin oxidoreductase | H+ + CO2 + Acetyl-CoA + 2 Reducedferredoxin ⇌ Pyruvate + CoA + 2 Oxidizedferredoxin | cytosol | 1.2.7.1 | - | -
Pyruvate:carbon-dioxide ligase (ADP-forming) | Pyruvate + ATP + H2CO3 → Phosphate + H+ + ADP + Oxaloacetate | cytosol | 6.4.1.1 | GL538209_1_6 | -

Genes: GL538209_1_6, GL538208_1_277

Subsystem: incomplete reductive TCA cycle